Path2Models BMID000000141029: Carotenoid biosynthesis
Organism: Burkholderia pseudomallei (strain 1710b)
4 reactions and 6 genes.
The model assigns no subsystems; reactions are grouped by the KEGG pathway of their KEGG reaction, so a group may be only a fragment of its pathway. Arrows are two-way because the pipeline did not curate directions.

1. Geranylgeranyl-diphosphate:geranylgeranyl-diphosphate geranylgeranyltransferase (MNXR57020_i), EC 2.5.1.32, 2.5.1.99
   2 Geranylgeranyl diphosphate <=> diphosphate(3-) + (1R,2R,3R)-prephytoene diphosphate  (intracellular)
   Genes: BURPS1710b_2502 or BURPS1710b_A1491

2. prephytoene diphosphate:geranylgeranyl-diphosphate geranylgeranyltransferase (MNXR15602_i), EC 2.5.1.32
   diphosphate(3-) + 15-cis-phytoene <=> (1R,2R,3R)-prephytoene diphosphate  (intracellular)
   Genes: BURPS1710b_2502 or BURPS1710b_A1491 or MetaCyc_GBYB_5289_MONOMER or MetaCyc_GBYB_2502_MONOMER

3. prephytoene diphosphate:geranylgeranyl-diphosphate geranylgeranyltransferase (MNXR8603_i), EC 2.5.1.32, 2.5.1.99
   diphosphate(3-) + all-trans-phytoene <=> (1R,2R,3R)-prephytoene diphosphate  (intracellular)
   Genes: BURPS1710b_2502 or BURPS1710b_A1491 or MetaCyc_GBYB_5289_MONOMER or MetaCyc_GBYB_2502_MONOMER

4. farnesyl-diphosphate:farnesyl-diphosphate farnesyltransferase (MNXR59177_i), EC 2.5.1.-, 2.5.1.103, 2.5.1.21, 2.5.1.96
   2 Farnesyl diphosphate <=> diphosphate(3-) + presqualene diphosphate  (intracellular)
   Genes: BURPS1710b_A1762 or MetaCyc_GBYB_5289_MONOMER or MetaCyc_GBYB_5560_MONOMER

Genes: BURPS1710b_2502, BURPS1710b_A1491, MetaCyc_GBYB_5289_MONOMER, MetaCyc_GBYB_2502_MONOMER, BURPS1710b_A1762, MetaCyc_GBYB_5560_MONOMER